model_modified (SysBioChalmers/EnzymeConstrained_humanModels): Biopterin metabolism
Organism: Homo sapiens
24 reactions and 6 genes.

- GTP + H2O → 6-[(1S,2R)-1,2-dihydroxy-3-triphosphooxypropyl]-7,8-dihydropterin + formate + H+ in the cytosol. HMR_4160 (EC 3.5.4.16), encoded by GCH1. PMID 10727395.
- 6-[(1S,2R)-1,2-dihydroxy-3-triphosphooxypropyl]-7,8-dihydropterin → 6-pyruvoyltetrahydropterin + triphosphate in the cytosol. HMR_4163 (EC 4.2.3.12), encoded by PTS. PMID 7493990.
- 6-pyruvoyltetrahydropterin + 2 H+ + 2 NADPH ⇌ 2 NADP+ + tetrahydrobiopterin in the cytosol. HMR_4165 (EC 1.1.1.153), encoded by SPR.
- dihydrobiopterin + H+ + NADPH ⇌ NADP+ + tetrahydrobiopterin in the cytosol. HMR_4523 (EC 1.5.1.34), encoded by QDPR. PMID 7317032.
- 6-pyruvoyltetrahydropterin + H+ + NADPH → 6-lactoyl-5,6,7,8-tetrahydropterin + NADP+ in the cytosol. HMR_4166 (EC 1.1.1.153, 1.1.1.220), encoded by SPR. PMID 1883349, 2511841.
- 6-lactoyl-5,6,7,8-tetrahydropterin + H+ + NADPH → NADP+ + tetrahydrobiopterin in the cytosol. HMR_4167 (EC 1.1.1.153), encoded by SPR. PMID 1883349.
- 2,5-diamino-6-(5-triphosphoryl-3,4-trihydroxy-2-oxopentyl)-amino-4-oxopyrimidine ⇌ 6-[(1S,2R)-1,2-dihydroxy-3-triphosphooxypropyl]-7,8-dihydropterin + H2O in the cytosol. HMR_4817 (EC 3.5.4.16), encoded by GCH1. PMID 10727395.
- 2,5-diaminopyrimidine nucleoside triphosphate + formate + H+ ⇌ formamidopyrimidine nucleoside triphosphate + H2O in the cytosol. HMR_4833 (EC 3.5.4.16), encoded by GCH1. PMID 10727395.
- GTP + H2O → 6-[(1S,2R)-1,2-dihydroxy-3-triphosphooxypropyl]-7,8-dihydropterin + formate + H+ in the nucleus. HMR_4162 (EC 3.5.4.16), encoded by GCH1. PMID 10727395.
- 2,5-diamino-6-(5-triphosphoryl-3,4-trihydroxy-2-oxopentyl)-amino-4-oxopyrimidine ⇌ 6-[(1S,2R)-1,2-dihydroxy-3-triphosphooxypropyl]-7,8-dihydropterin + H2O in the nucleus. HMR_4818 (EC 3.5.4.16), encoded by GCH1. PMID 10727395.
- 6-[(1S,2R)-1,2-dihydroxy-3-triphosphooxypropyl]-7,8-dihydropterin → 6-pyruvoyltetrahydropterin + triphosphate in the nucleus. HMR_8738 (EC 4.2.3.12), encoded by PTS.
- 6-pyruvoyltetrahydropterin + 2 H+ + 2 NADPH → 2 NADP+ + tetrahydrobiopterin in the nucleus. HMR_8739 (EC 1.1.1.153), encoded by SPR.
- 2,5-diaminopyrimidine nucleoside triphosphate + formate + H+ ⇌ formamidopyrimidine nucleoside triphosphate + H2O in the nucleus. HMR_4834 (EC 3.5.4.16), encoded by GCH1. PMID 10727395.
- GTP + H2O → formamidopyrimidine nucleoside triphosphate in the cytosol. HMR_4169 (EC 3.5.4.16), encoded by GCH1. PMID 10727395.
- GTP + H2O → formamidopyrimidine nucleoside triphosphate in the nucleus. HMR_4170 (EC 3.5.4.16), encoded by GCH1. PMID 10727395.
- 4alpha-hydroxytetrahydrobiopterin ⇌ H2O + O2-4a-cyclic-tetrahydrobiopterin in the cytosol. HMR_4539 (EC 4.2.1.96), encoded by PCBD2 or PCBD1. PMID 10727395, 8921004.
- O2-4a-cyclic-tetrahydrobiopterin ⇌ quinonoid dihydrobiopterin in the cytosol. HMR_4541 (EC 4.2.1.96), encoded by PCBD2 or PCBD1.
- 4alpha-hydroxytetrahydrobiopterin ⇌ H2O + quinonoid dihydrobiopterin in the cytosol. HMR_4543 (EC 4.2.1.96), encoded by PCBD2 or PCBD1. PMID 1988938, 1355046, 10727395.
- 4alpha-hydroxytetrahydrobiopterin ⇌ H2O + O2-4a-cyclic-tetrahydrobiopterin in the nucleus. HMR_4540 (EC 4.2.1.96), encoded by PCBD2 or PCBD1. PMID 10727395, 8921004.
- O2-4a-cyclic-tetrahydrobiopterin ⇌ quinonoid dihydrobiopterin in the nucleus. HMR_4542 (EC 4.2.1.96), encoded by PCBD2 or PCBD1. PMID 8921004.
- 4alpha-hydroxytetrahydrobiopterin ⇌ H2O + quinonoid dihydrobiopterin in the nucleus. HMR_4544 (EC 4.2.1.96), encoded by PCBD2 or PCBD1. PMID 1988938, 1355046, 10727395.
- 2,5-diamino-6-(5-triphosphoryl-3,4-trihydroxy-2-oxopentyl)-amino-4-oxopyrimidine ⇌ 2,5-diaminopyrimidine nucleoside triphosphate in the cytosol. HMR_4835 (EC 3.5.4.16), encoded by GCH1. PMID 10727395.
- 2,5-diamino-6-(5-triphosphoryl-3,4-trihydroxy-2-oxopentyl)-amino-4-oxopyrimidine ⇌ 2,5-diaminopyrimidine nucleoside triphosphate in the nucleus. HMR_4836 (EC 3.5.4.16), encoded by GCH1. PMID 10727395.
- 4alpha-hydroxytetrahydrobiopterin → dihydrobiopterin + H2O in the cytosol. HMR_8538 (EC 4.2.1.96), encoded by PCBD2 or PCBD1.

Genes: GCH1, PTS, SPR, QDPR, PCBD2, PCBD1